Cyanoamino acid metabolism - Bacillus pumilus SH-B9
KEGG pathway bpus00460
Organism: Bacillus pumilus SH-B9 (Prokaryotes > Bacteria > Bacilli > Bacillus)
Genes are placed on KEGG's reference pathway by orthology. The organism may not use every step.
Class: Metabolism > Metabolism of other amino acids

[Reactions]
- Hydrogen cyanide => Ammonia. Hydrogen cyanide + 2 H2O <=> Ammonia + Formate (R00152, EC 3.5.5.-). Catalysed by cyanide dihydratase: UP12_10805.
- L-Asparagine => L-Aspartate. L-Asparagine + H2O <=> L-Aspartate + Ammonia (R00485, EC 3.5.1.1). Catalysed by L-asparaginase: UP12_18205, UP12_02925.
- 3-Cyano-L-alanine => gamma-Glutamyl-beta-cyanoalanine. 3-Cyano-L-alanine + L-Glutamate <=> gamma-Glutamyl-beta-cyanoalanine + H2O (R03970, EC 2.3.2.2). Catalysed by gamma-glutamyltranspeptidase / glutathione hydrolase: UP12_06185.
- 3-Aminopropiononitrile => gamma-Glutamyl-beta-aminopropiononitrile. 3-Aminopropiononitrile + L-Glutamate <=> gamma-Glutamyl-beta-aminopropiononitrile + H2O (R03971, EC 2.3.2.2). Catalysed by gamma-glutamyltranspeptidase / glutathione hydrolase: UP12_06185.
- Glycine <=> L-Serine. 5,10-Methylenetetrahydrofolate + Glycine + H2O <=> Tetrahydrofolate + L-Serine (R00945, EC 2.1.2.1). Catalysed by glycine hydroxymethyltransferase: UP12_17225.
